bifermentans_gapfilled_from_cdiff_metabolomics_qc (Massachusetts-Host-Microbiome-Center/nmr-cdiff): Starch and sucrose metabolism
Organism: an organism or community that the file does not name
3 reactions.
The model file names no subsystems; reactions are grouped by the subsystem or pathway that their identifiers have in BiGG, VMH, KEGG or MetaCyc, so a group may be only a fragment of its pathway.

1. maltose glucohydrolase, EC 3.2.1.20
   H2O + Maltose => 2 D-Glucose  (cytosol)

2. ATP:alpha-D-glucose-1-phosphate adenylyltransferase, EC 2.7.7.27
   ATP + Glucose-1-phosphate => PPi + ADPglucose  (cytosol)

3. cellobiose glucohydrolase, EC 3.2.1.21, 3.2.1.74
   H2O + CELB => 2 D-Glucose  (cytosol)